Riboflavin metabolism in Corynebacterium urealyticum DSM 7111
Subsystem of 1267754.3 (emmamglass/PATHGENN), a genome-scale metabolic model of Corynebacterium urealyticum DSM 7111. It holds 9 reactions and 7 genes.
The model file names no subsystems; reactions are grouped by the subsystem or pathway that their identifiers have in BiGG, VMH, KEGG or MetaCyc, so a group may be only a fragment of its pathway.
The model names genes by KEGG entries, such as cur:cu0981. These are probably homologs, not this organism's own genes.

reaction | equation | compartment | EC | gene rule | PMID
rxn33143_c: 5-Amino-6-(5-Phosphoribitylamino)Uracil:Nadp+ 1'-Oxidoreductase | 5-Amino-6--5-phosphoribitylaminouracil + NADP <-> NADPH + H+ + 5-Amino-6--5-phosphoribosylaminouracil | cytosol | 1.1.1.193 | cur:cu0981 | -
rxn31834_c: 5-amino-6-(5-phosphoribitylamino)uracil phosphatase | H2O + 5-Amino-6--5-phosphoribitylaminouracil -> 4--1-D-Ribitylamino-5-aminouracil + Phosphate | cytosol | 3.1.3.-, 3.1.3.104 | thep:DYI95_000730 | -
rxn32021_c: 5-amino-6-(D-ribitylamino)uracil butanedionetransferase | 3-4-dihydroxy-2-butanone4-phosphate + 4--1-D-Ribitylamino-5-aminouracil -> 6-7-Dimethyl-8--1-D-ribityllumazine + 2 H2O + Phosphate + H+ | cytosol | 2.5.1.78 | cur:cu0984 | -
rxn32591_c: 6,7-Dimethyl-8-(1-D-ribityl)lumazine:6,7-dimethyl-8-(1-D-ribityl) | H+ + 2 6-7-Dimethyl-8--1-D-ribityllumazine -> Riboflavin + 4--1-D-Ribitylamino-5-aminouracil | cytosol | 2.5.1.9 | cur:cu0982 | -
rxn32424_c: ATP:riboflavin 5'-phosphotransferase | ATP + Riboflavin <-> ADP + FMN | cytosol | 2.7.1.26 | sbr:SY1_23010 or cua:CU7111_0843 | -
rxn33129_c: ATP:FMN adenylyltransferase | ATP + FMN -> PPi + FAD | cytosol | 2.7.7.2 | sbr:SY1_23010 or cua:CU7111_0843 | -
rxn32814_c: 3,4-Dihydroxy-2-butanone 4-phosphate synthase | D-Ribulose5-phosphate -> Formate + H+ + 3-4-dihydroxy-2-butanone4-phosphate | cytosol | 4.1.99.12 | cur:cu0983 | -
rxn32287_c: GTP 7,8-8,9-dihydrolase (diphosphate-forming) | 3 H2O + GTP -> PPi + Formate + 3 H+ + 2,5-Diamino-6-(5'-phosphoribosylamino)-4-pyrimidineone | cytosol | 3.5.4.25 | cur:cu0983 | -
rxn32932_c: 2,5-Diamino-6-hydroxy-4-(5-phosphoribosylamino)-pyrimidine 2-aminohydrolase | 2,5-Diamino-6-(5'-phosphoribosylamino)-4-pyrimidineone + H2O + H+ -> 5-Amino-6--5-phosphoribosylaminouracil + NH3 | cytosol | 3.5.4.26 | cur:cu0981 | -

Genes: cur:cu0981, thep:DYI95_000730, cur:cu0984, sbr:SY1_23010, cua:CU7111_0843, cur:cu0983, cur:cu0982